output_orthofinder_from_CFT073 (PaulineGHG/aucomana): phosphopantothenate biosynthesis I
Organism: an organism or community that the file does not name
4 reactions and 4 genes.

reaction | equation | compartment | EC | gene rule | PMID
3-CH3-2-OXOBUTANOATE-OH-CH3-XFER-RXN: 3-methyl-2-oxobutanoate hydroxymethyltransferase | a 5,10-methylenetetrahydrofolate + H2O + 3-methyl-2-oxobutanoate ⇌ 2-dehydropantoate + a tetrahydrofolate | cytosol | - | SF0131 | -
2-DEHYDROPANTOATE-REDUCT-RXN: 2-dehydropantoate 2-reductase | H+ + 2-dehydropantoate + NADPH → (R)-pantoate + NADP+ | cytosol | - | SF0362 | -
PANTOATE-BETA-ALANINE-LIG-RXN: Pantoate--beta-alanine ligase | β-alanine + ATP + (R)-pantoate → H+ + (R)-pantothenate + diphosphate + AMP | cytosol | - | SF0130 | -
PANTOTHENATE-KIN-RXN: Pantothenate kinase | (R)-pantothenate + ATP → H+ + (R)-4'-phosphopantothenate + ADP | cytosol | - | SF4052 | -

Genes: SF0362, SF0131, SF0130, SF4052